AGORA2 Clostridioides difficile 630: CoA synthesis
Organism: Clostridioides difficile 630
12 reactions and 15 genes.

- apoprotein + CoA => acyl carrier protein + H+ + adenosine 3,5-bismonophosphate(4-) in the cytosol. acyl-carrier protein synthase (EC 2.7.8.7), encoded by CDIF630_RS18970 or (WP_011861547.1 or KNZ77_RS03200 [WP_011860863.1] or CDIF630_RS13345).
- ATP + pantetheine <=> ADP + H+ + Pantetheine 4-phosphate in the cytosol. ATP:Pantothenate 4-Phosphotransferase (EC 2.7.1.33), encoded by 272563.8.3725_9.peg.
- ATP + H+ + Pantetheine 4-phosphate => Dephospho-CoA + Diphosphate in the cytosol. Phosphopantetheine Adenylyltransferase (Ec 2.7.7.3), encoded by 272563.8.2680_15.peg or 272563.8.3576_16.peg.
- ATP + Dephospho-CoA => ADP + CoA + H+ in the cytosol. Dephospho Coenzyme A Kinase (EC 2.7.1.24), encoded by 272563.8.1186_12.peg.
- 2-Dehydropantoate <=> 3-methyl-2-oxobutanoate + formaldehyde in the cytosol. 2 dehydropantoate formaldehyde lyase 3 methyl 2 oxobutanoate forming, encoded by CDIF630_RS01685 or CDIF630_RS04880.
- 3-methyl-2-oxobutanoate + H2O + 5,10-Methylenetetrahydrofolate => 2-Dehydropantoate + 5,6,7,8-Tetrahydrofolate in the cytosol. 3-methyl-2-oxobutanoate hydroxymethyltransferase (EC 2.1.2.11), encoded by 272563.8.1587.peg.
- 2-Dehydropantoate + H+ + NADPH => NADP+ + (R)-Pantoate in the cytosol. 2-dehydropantoate 2-reductase (EC 1.1.1.169), encoded by 272563.8.206.peg.
- beta-alanine + ATP + (R)-Pantoate => AMP + H+ + (R)-Pantothenate + Diphosphate in the cytosol. pantothenate synthase (EC 6.3.2.1), encoded by 272563.8.1586.peg.
- ATP + (R)-Pantothenate => D-4-Phosphopantothenate + ADP + H+ in the cytosol. Pantothenate Kinase (EC 2.7.1.33), encoded by 272563.8.3725_9.peg.
- D-4-Phosphopantothenate + ATP + L-cysteine => N-((R)-4-Phosphopantothenoyl)-L-cysteine + AMP + H+ + Diphosphate in the cytosol. Phosphopantothenate-Cysteine Ligase (EC 6.3.2.-, 6.3.2.5), encoded by CDIF630_RS14270.
- N-((R)-4-Phosphopantothenoyl)-L-cysteine + H+ => CO2 + Pantetheine 4-phosphate in the cytosol. Phosphopantothenoylcysteine Decarboxylase (EC 4.1.1.36), encoded by 272563.8.2711.peg.
- D-4-Phosphopantothenate + CTP + L-cysteine => N-((R)-4-Phosphopantothenoyl)-L-cysteine + CMP + H+ + Diphosphate in the cytosol. (R)-4-Phosphopantothenate:L-Cysteine Ligase Ec:6.3.2.5, encoded by 272563.8.2711.peg.